Lactobacillus sp. FMNP02 (Tjmoutinho/Lactobacillus): Glyoxylate and dicarboxylate metabolism
Organism: Lactobacillus sp. FMNP02
7 reactions and 6 genes.
The model file names no subsystems; reactions are grouped by the subsystem or pathway that their identifiers have in BiGG, VMH, KEGG or MetaCyc, so a group may be only a fragment of its pathway.

- NAD + Glycerate ⇌ NADH + H+ + Tartronate semialdehyde in the cytosol. (R)-Glycerate:NAD+ oxidoreductase (EC 1.1.1.60), encoded by 1590063_._3_._peg_._2015 or 1590063_._3_._peg_._2015.
- NADP + Glycerate ⇌ NADPH + H+ + Tartronate semialdehyde in the cytosol. (R)-Glycerate:NADP+ oxidoreductase (EC 1.1.1.60), encoded by 1590063_._3_._peg_._2015 or 1590063_._3_._peg_._2015.
- NAD + Glycine + Tetrahydrofolate ⇌ NADH + CO2 + NH3 + 5-10-Methylenetetrahydrofolate in the cytosol. glycine synthase (EC 1.4.4.2, 1.8.1.4, 2.1.2.10), encoded by 1590063_._3_._peg_._981.
- H2O + 2-Phosphoglycolate → Phosphate + Glycolate in the cytosol. 2-Phosphoglycolate phosphohydrolase (EC 3.1.3.18), encoded by 1590063_._3_._peg_._1637.
- NADP + Glycolate ⇌ NADPH + Glyoxalate + H+ in the cytosol. Glycolate:NADP+ oxidoreductase (EC 1.1.1.26, 1.1.1.79), encoded by 1590063_._3_._peg_._2073 and 1590063_._3_._peg_._2073.
- NAD + Glycolate ⇌ NADH + Glyoxalate + H+ in the cytosol. Glycolate:NAD+ oxidoreductase (EC 1.1.1.26, 1.1.1.29, 1.1.99.14), encoded by (1590063_._3_._peg_._2073 and 1590063_._3_._peg_._2073) or 1590063_._3_._peg_._2073.
- H+ + Hydroxypyruvate ⇌ CO2 + Glycolaldehyde in the cytosol. hydroxypyruvate carboxy-lyase (glycolaldehyde-forming) (EC 4.1.1.40), encoded by 1590063_._3_._peg_._411 or 1590063_._3_._peg_._412.

Genes: 1590063_._3_._peg_._2015, 1590063_._3_._peg_._2073, 1590063_._3_._peg_._981, 1590063_._3_._peg_._1637, 1590063_._3_._peg_._411, 1590063_._3_._peg_._412